AGORA2 Enterococcus faecalis V583: Reactions with no subsystem
Organism: Enterococcus faecalis V583
10 reactions and 14 genes.

1. ATP synthase (four protons for one ATP), EC 3.6.3.14
   ADP [cytosol] + 4 proton [extracellular space] + hydrogenphosphate [cytosol] => ATP [cytosol] + Water [cytosol] + 3 proton [cytosol]
   Genes: 6666666.59017.peg.2497 and 6666666.59017.peg.2495 and 6666666.59017.peg.2496 and 6666666.59017.peg.2492 and 6666666.59017.peg.2493 and 6666666.59017.peg.2494 and 6666666.59017.peg.2498 and 6666666.59017.peg.2491
   MetaNetX MNXR81785

2. cytochrome oxidase bd (ubiquinol-8: 2 protons), EC 1.10.3.14
   2 proton [cytosol] + 0.5 O2 [cytosol] + Ubiquinol-8 [cytosol] => Water [cytosol] + 2 proton [extracellular space] + Ubiquinone-8 [cytosol]
   Genes: 226185.9.1933.peg or 226185.9.1934.peg
   MetaNetX MNXR55178

3. hydrogenase (ubiquinone-8: 2 protons), EC 1.12.99.6
   Hydrogen [cytosol] + 2 proton [cytosol] + Ubiquinone-8 [cytosol] => 2 proton [extracellular space] + Ubiquinol-8 [cytosol]
   Genes: 6666666.59017.peg.1977
   MetaNetX MNXR69266

4. NADH dehydrogenase (ubiquinone-8 ), EC 1.6.5.3
   proton + Nicotinamide adenine dinucleotide - reduced + Ubiquinone-8 => Nicotinamide adenine dinucleotide + Ubiquinol-8  (cytosol)
   Genes: 6666666.59017.peg.388 or 6666666.59017.peg.1971 or 6666666.59017.peg.398
   MetaNetX MNXR83430

5. cytochrome oxidase bd (menaquinol-8: 2 protons), EC 1.10.3.12
   2 proton [cytosol] + Menaquinol 8 [cytosol] + 0.5 O2 [cytosol] => Water [cytosol] + 2 proton [extracellular space] + Menaquinone 8 [cytosol]
   Genes: 226185.9.1933.peg or 226185.9.1934.peg
   MetaNetX MNXR68616

6. NADH dehydrogenase (menaquinone-8 & 0 protons), EC 1.6.5.3
   proton + Menaquinone 8 + Nicotinamide adenine dinucleotide - reduced => Menaquinol 8 + Nicotinamide adenine dinucleotide  (cytosol)
   Genes: 6666666.59017.peg.388 or 6666666.59017.peg.1971 or 6666666.59017.peg.398
   MetaNetX MNXR83428

7. Trimethylamine N-oxide reductase (menaquinol 8), EC 1.6.6.9
   proton + Menaquinol 8 + Trimethylamine N-oxide => Water + Menaquinone 8 + trimethylamine  (cytosol)
   MetaNetX MNXR26708

8. biomass205
   0.0079397 10-Formyltetrahydrofolate + 0.0079397 2-Demethylmenaquinone 8 + 0.0079397 5-Methyltetrahydrofolate + 0.0079397 acyl carrier protein + 0.0018061 Peptidoglycan polymer (n subunits) + 0.0079397 Adenosylcobalamin + 0.0018061 Anteisoheptadecanoyllipoteichoic acid (n=24), linked, unsubstituted + 0.0018061 Anteisoheptadecanoyllipoteichoic acid (n=24), linked, N-acetyl-D-glucosamine + 0.0018061 Anteisoheptadecanoyllipoteichoic acid (n=24), linked, D-alanine substituted + 0.0018061 Anteisoheptadecanoyllipoteichoic acid (n=24), linked, glucose substituted + 0.26756 L-alanine + 0.0079397 S-Adenosyl-L-methionine + 0.1934 L-arginine + 0.14833 L-asparagine + 0.14833 L-aspartate + 41.2914 ATP + 0.0079397 calcium(2+) + 0.0079397 Chloride + 0.0085871 cardiolipin (tetraoctadecanoyl, n-C18:0) + 0.0085871 cardiolipin (14-methyl-hexadecanoyl, anteiso-C17) + 0.0085871 cardiolipin (15-methyl-hexadecanoyl, iso-C17) + 0.0079397 Coenzyme A + 0.0079397 Co2+ + 0.026124 CTP + 0.0079397 Cu2+ + 0.056954 L-cysteine + 0.013437 dATP + 0.013437 dCTP + 0.013437 dGTP + DNA replication + 0.013437 dTTP + 0.0079397 Flavin adenine dinucleotide oxidized + 0.0079397 Fe2+ + 0.0079397 Fe3+ + 0.26101 L-glutamine + 0.26101 L-glutamate + 0.40933 Glycine + 0.0018061 glycerol teichoic acid (n=45), linked, unsubstituted + 0.0018061 glycerol teichoic acid (n=45), linked, D-ala substituted + 0.0018061 glycerol teichoic acid (n=45), linked, glucose substituted + 0.0079397 Reduced glutathione + 0.042403 GTP + 37.16 Water + 0.081948 L-histidine + 0.0018061 Isoheptadecanoyllipoteichoic acid (n=24), linked, unsubstituted + 0.0018061 Isoheptadecanoyllipoteichoic acid (n=24), linked, N-acetyl-D-glucosamine + 0.0018061 Isoheptadecanoyllipoteichoic acid (n=24), linked, D-alanine substituted + 0.0018061 Isoheptadecanoyllipoteichoic acid (n=24), linked, glucose substituted + 0.27043 L-isoleucine + 0.0079397 potassium + 0.34746 L-leucine + 0.3237 L-lysine + 0.1135 L-methionine + 0.0079397 magnesium + 0.0079397 Mn2+ + 0.0079397 Menaquinone 8 + 0.0079397 Nicotinamide adenine dinucleotide + 0.0079397 Nicotinamide adenine dinucleotide phosphate + 0.0085871 phosphatidylethanolamine (dioctadecanoyl, n-C18:0) + 0.0085871 Phosphatidylethanolamine (14-methyl-hexadecanoyl, anteiso-C17) + 0.0085871 Phosphatidylethanolamine (15-methyl-hexadecanoyl, iso-C17) + 0.0085871 Phosphatidylglycerol (dioctadecanoyl, n-C18:0) + 0.0085871 Phosphatidylglycerol (14-methyl-hexadecanoyl, anteiso-C17) + 0.0085871 Phosphatidylglycerol (15-methyl-hexadecanoyl, iso-C17) + 0.17619 L-phenylalanine + 0.0079397 Protoheme + 0.16103 L-proline + Protein biosynthesis + 0.0079397 Putrescine + 0.0079397 Pyridoxal 5-phosphate + 0.0079397 Ubiquinone-8 + 0.0079397 Riboflavin + RNA transcription + 0.21675 L-serine + 0.0079397 Siroheme + 0.0079397 sulfate + 0.0079397 Spermidine + 0.0018061 Stearoyllipoteichoic acid (n=24), linked, unsubstituted + 0.0018061 Stearoyllipoteichoic acid (n=24), linked, N-acetyl-D-glucosamine + 0.0018061 Stearoyllipoteichoic acid (n=24), linked, D-alanine substituted + 0.0018061 Stearoyllipoteichoic acid (n=24), linked, glucose substituted + 0.0018061 minor teichoic acid (acetylgalactosamine glucose phosphate, n=30) + 0.001806 teichuronic acid (GlcA + GalNac, 45 repeating unit) + 0.0079397 5,6,7,8-Tetrahydrofolate + 0.0079397 Thiamine diphosphate + 0.18684 L-threonine + 0.054496 L-tryptophan + 0.11104 L-tyrosine + 0.0018061 Undecaprenyl diphosphate + 0.001806 UDP-D-glucuronate + 0.028225 UTP + 0.30772 L-valine + 0.0079397 Zinc => 0.0072242 Peptidoglycan polymer (n-1 subunits) + 41.257 ADP + 0.0079397 apoprotein + Produced biomass + 0.0079397 Cobinamide + 0.0079397 5,6-Dimethylbenzimidazole + 41.257 proton + 41.2491 hydrogenphosphate + 0.18489 Diphosphate  (cytosol)

9. NADH dehydrogenase (demethylmenaquinone-8 & 0 protons), EC 1.6.5.3
   2-Demethylmenaquinone 8 + proton + Nicotinamide adenine dinucleotide - reduced => 2-Demethylmenaquinol 8 + Nicotinamide adenine dinucleotide  (cytosol)
   Genes: 6666666.59017.peg.388 or 6666666.59017.peg.1971 or 6666666.59017.peg.398
   MetaNetX MNXR26765

10. Trimethylamine N-oxide reductase (demethylmenaquinol 8), EC 1.6.6.9
   2-Demethylmenaquinol 8 + proton + Trimethylamine N-oxide => 2-Demethylmenaquinone 8 + Water + trimethylamine  (cytosol)
   MetaNetX MNXR26771